Nucleotide salvage pathway in Staphylococcus aureus M0391
Subsystem of AGORA2 Staphylococcus aureus M0391, a genome-scale metabolic model of Staphylococcus aureus M0391, version 2.01. It holds 4 reactions and 4 genes.

1. Adenine Phosphoribosyltransferase (ADPT), EC 2.4.2.7, 2.4.2.8
   Adenine + 5-Phospho-alpha-D-ribose 1-diphosphate => AMP + Diphosphate  (cytosol)
   Genes: SYW_RS14890

2. Guanine Phosphoribosyltransferase (GUAPRT), EC 2.4.2.22, 2.4.2.7, 2.4.2.8
   Guanine + 5-Phospho-alpha-D-ribose 1-diphosphate => GMP + Diphosphate  (cytosol)
   Genes: SYW_RS09145

3. Hypoxanthine Phosphoribosyltransferase (Hypoxanthine) (HXPRT), EC 2.4.2.8
   Hypoxanthine + 5-Phospho-alpha-D-ribose 1-diphosphate => IMP + Diphosphate  (cytosol)
   Genes: SYW_RS09145

4. uracil phosphoribosyltransferase (UPPRT), EC 2.4.2.9
   5-Phospho-alpha-D-ribose 1-diphosphate + uracil => Diphosphate + UMP  (cytosol)
   Genes: SYW_RS12740 and (SYW_RS12740 or SYW_RS17505)